# Galactose metabolism - Pseudomonas aeruginosa PA38182
KEGG pathway paeu00052
Organism: Pseudomonas aeruginosa PA38182 (Prokaryotes > Bacteria > other Gammaproteobacteria > Pseudomonas)
The steps and any description are KEGG's general ones. This genome's genes are matched to them by orthology.
Only part of this genome's gene assignments is listed here.
Class: Metabolism > Carbohydrate metabolism

Reactions:
* UDP-alpha-D-galactose <=> UDP-glucose. UDP-glucose <=> UDP-alpha-D-galactose (R00291, EC 5.1.3.2). Catalysed by UDP-glucose 4-epimerase: BN889_04516.
* alpha-D-Glucose <=> alpha-D-Glucose 6-phosphate. ATP + alpha-D-Glucose <=> ADP + alpha-D-Glucose 6-phosphate (R01786, EC 2.7.1.2). Catalysed by glucokinase: glk (BN889_03543).
* D-Glucose 1-phosphate <=> UDP-glucose. UTP + D-Glucose 1-phosphate <=> Diphosphate + UDP-glucose (R00289, EC 2.7.7.9). Catalysed by UTP--glucose-1-phosphate uridylyltransferase: galU (BN889_02206).
* D-Glucose 1-phosphate <=> alpha-D-Glucose 6-phosphate (R00959, EC 5.4.2.2). Catalysed by phosphomannomutase / phosphoglucomutase: algC (BN889_05902).
